Thiobacillus_denitrificans_ATCC_25259_SEED_model (yw595/SEED): Glycine cleavage system
Organism: Thiobacillus denitrificans ATCC 25259
3 reactions and 5 genes.

1. S-aminomethyldihydrolipoylprotein:(6S)-tetrahydrofolate (rxn06600), EC 2.1.2.10
   Tetrahydrofolate + S-Aminomethyldihydrolipoylprotein -> NH3 + 5-10-Methylenetetrahydrofolate + Dihydrolipolprotein  (cytosol)
   Genes: peg.126 and peg.127

2. dihydrolipoylprotein:NAD+ oxidoreductase (rxn06493), EC 1.8.1.4
   NAD + Dihydrolipolprotein <-> NADH + H+ + Lipoylprotein  (cytosol)
   Genes: (peg.125 and peg.126) or (peg.125 and peg.126 and peg.182) or (peg.1472)

3. glycine:lipoylprotein oxidoreductase (decarboxylating and (rxn06377), EC 1.4.4.2
   Glycine + H+ + Lipoylprotein -> CO2 + S-Aminomethyldihydrolipoylprotein  (cytosol)
   Genes: (peg.125) or (peg.182)